Organism: Homo sapiens
Category: Metabolic

## Description
A triglyceride (TG, triacylglycerol, TAG, or triacylglyceride) is an ester derived from glycerol and three fatty acids. Triglycerides are the main constituents of body fat in humans and other animals, as well as vegetable fat. They are also present in the blood to enable the bidirectional transference of adipose fat and blood glucose from the liver, and are a major component of human skin oils. (Wikipedia) De novo biosynthesis of triglycerides is also known as the phosphatidic acid pathway, and it is mainly associated with the liver and adipose tissue. All membrane-localized enzymes are coloured dark green in the image. First, dihydroxyacetone phosphate (or glycerone phosphate) from glycolysis is used by the cytosolic enzyme glycerol-3-phosphate dehydrogenase [NAD(+)] to synthesize sn-glycerol 3-phosphate. Second, the mitochondrial outer membrane enzyme glycerol-3-phosphate acyltransferase esterifies an acyl-group to the sn-1 position of sn-glycerol 3-phosphate to form 1-acyl-sn-glycerol 3-phosphate (lysophosphatidic acid or LPA). The next three steps are localized to the endoplasmic reticulum membrane. The enzyme 1-acyl-sn-glycerol-3-phosphate acyltransferase converts LPA into phosphatidic acid (1,2-diacyl-sn-glycerol 3-phosphate) by esterifying an acyl-group to the sn-2 position of the glycerol backbone. Next, magnesium-dependent phosphatidate phosphatase catalyzes the conversion of phosphatidic acid into diacylglycerol. Last, the enzyme diacylglycerol O-acyltransferase synthesizes triacylglycerol from diacylglycerol and a fatty acyl-CoA.

## Proteins
Glycerol-3-phosphate acyltransferase 1, mitochondrial (GPAM, Q9HCL2); Glycerol-3-phosphate dehydrogenase [NAD(+)], cytoplasmic (GPD1, P21695); 1-acyl-sn-glycerol-3-phosphate acyltransferase alpha (AGPAT1, Q99943); Diacylglycerol O-acyltransferase 1 (DGAT1, O75907); Phosphatidate phosphatase LPIN1 (LPIN1, Q14693)

## Metabolites
Coenzyme A; DG(10:0/17:0/0:0); Decanoyl-CoA; Dihydroxyacetone phosphate; Glycerol 3-phosphate; Heptadecanoyl-CoA; Hydrogen Ion; Isohexadecanoyl-CoA; LPA(10:0/0:0); NAD; NADH; PA(10:0/17:0); Phosphate; TG(10:0/17:0/i-16:0); Water

## Steps
1. NADH + Dihydroxyacetone phosphate + Hydrogen Ion => NAD + Glycerol 3-phosphate; catalysed by Glycerol-3-phosphate dehydrogenase [NAD(+)], cytoplasmic (GPD1)
2. Decanoyl-CoA + Glycerol 3-phosphate => Coenzyme A + LPA(10:0/0:0); catalysed by Glycerol-3-phosphate acyltransferase 1, mitochondrial (GPAM)
3. Heptadecanoyl-CoA + LPA(10:0/0:0) => Coenzyme A + PA(10:0/17:0); catalysed by 1-acyl-sn-glycerol-3-phosphate acyltransferase alpha (AGPAT1)
4. PA(10:0/17:0) + Water => DG(10:0/17:0/0:0) + Phosphate; catalysed by Phosphatidate phosphatase LPIN1 (LPIN1)
5. DG(10:0/17:0/0:0) + Isohexadecanoyl-CoA => Coenzyme A + TG(10:0/17:0/i-16:0); catalysed by Diacylglycerol O-acyltransferase 1 (DGAT1)

## Linked pathways
Glycolysis via Dihydroxyacetone phosphate

## References
PMID 18238778, PMID 21873652, PMID 16214399, PMID 8944226, PMID 24549054, PMID 7772607, PMID 14702039, PMID 17974005

Pathway: De Novo Triacylglycerol Biosynthesis TG(10:0/17:0/i-16:0) (SMP0031812, PW032711)